CoA synthesis in Escherichia coli B185
Subsystem of AGORA2 Escherichia coli B185, a genome-scale metabolic model of Escherichia coli B185, version 2.01. It holds 13 reactions and 12 genes.

- ATP + pantetheine <=> ADP + H+ + Pantetheine 4-phosphate in the cytosol. ATP:Pantothenate 4-Phosphotransferase (EC 2.7.1.33), encoded by 550676.3.4234_7.peg.
- ATP + H+ + Pantetheine 4-phosphate => Dephospho-CoA + Diphosphate in the cytosol. Phosphopantetheine Adenylyltransferase (Ec 2.7.7.3), encoded by 550676.3.3828_15.peg.
- ATP + Dephospho-CoA => ADP + CoA + H+ in the cytosol. Dephospho Coenzyme A Kinase (EC 2.7.1.24), encoded by 550676.3.4771_12.peg.
- 2-Dehydropantoate <=> 3-methyl-2-oxobutanoate + formaldehyde in the cytosol. 2 dehydropantoate formaldehyde lyase 3 methyl 2 oxobutanoate forming, encoded by ECDG_RS02945.
- 3-methyl-2-oxobutanoate + H2O + 5,10-Methylenetetrahydrofolate => 2-Dehydropantoate + 5,6,7,8-Tetrahydrofolate in the cytosol. 3-methyl-2-oxobutanoate hydroxymethyltransferase (EC 2.1.2.11), encoded by 550676.3.4819.peg.
- 2-Dehydropantoate + H+ + NADPH => NADP+ + (R)-Pantoate in the cytosol. 2-dehydropantoate 2-reductase (EC 1.1.1.169), encoded by 550676.3.1220.peg.
- beta-alanine + ATP + (R)-Pantoate => AMP + H+ + (R)-Pantothenate + Diphosphate in the cytosol. pantothenate synthase (EC 6.3.2.1), encoded by 550676.3.4818.peg.
- ATP + (R)-Pantothenate => D-4-Phosphopantothenate + ADP + H+ in the cytosol. Pantothenate Kinase (EC 2.7.1.33), encoded by 550676.3.4234_7.peg.
- D-4-Phosphopantothenate + ATP + L-cysteine => N-((R)-4-Phosphopantothenoyl)-L-cysteine + AMP + H+ + Diphosphate in the cytosol. Phosphopantothenate-Cysteine Ligase (EC 6.3.2.-, 6.3.2.5), encoded by ECDG_RS04995.
- N-((R)-4-Phosphopantothenoyl)-L-cysteine + H+ => CO2 + Pantetheine 4-phosphate in the cytosol. Phosphopantothenoylcysteine Decarboxylase (EC 4.1.1.36), encoded by 550676.3.3833.peg.
- D-4-Phosphopantothenate + CTP + L-cysteine => N-((R)-4-Phosphopantothenoyl)-L-cysteine + CMP + H+ + Diphosphate in the cytosol. (R)-4-Phosphopantothenate:L-Cysteine Ligase Ec:6.3.2.5, encoded by 550676.3.3833.peg.
- apoprotein + CoA => acyl carrier protein + H+ + adenosine 3,5-bismonophosphate(4-) in the cytosol. acyl-carrier protein synthase (EC 2.7.8.7), encoded by ECDG_RS11115 or ECDG_RS18485.
- acyl carrier protein + H2O => apoprotein + H+ + Pantetheine 4-phosphate in the cytosol. [acyl-carrier-protein] phosphodiesterase (EC 3.1.4.14), encoded by ECDG_RS21780.

Genes: ECDG_RS02945, ECDG_RS11115, ECDG_RS18485, ECDG_RS21780, 550676.3.4771_12.peg, 550676.3.1220.peg, 550676.3.4819.peg, 550676.3.4818.peg, 550676.3.4234_7.peg, 550676.3.3833.peg, ECDG_RS04995, 550676.3.3828_15.peg